Nitrogen metabolism in Mycobacterium abscessus 6G 0212
Subsystem of AGORA2 Mycobacterium abscessus 6G 0212, a genome-scale metabolic model of Mycobacterium abscessus 6G 0212, version 2.01. It holds 7 reactions and 5 genes.
Reactions are grouped by the subsystem they have in other AGORA2 strains.

reaction | equation | compartment | EC | gene rule | PMID
carbamate hydro-lyase | Cyanate + H2O => Carbamate | cytoplasm | 4.2.1.104 | HJ90_RS19785 or HJ90_RS24550 | -
carbamate hydro-lyase | Carbamate + 2 H+ <=> CO2 + Ammonium | cytoplasm | 4.2.1.104 | HJ90_RS24550 or HJ90_RS19785 | -
Cyanate C-N-lyase | Cyanate + H+ + Bicarbonate <=> Carbamate + CO2 | cytoplasm | - | HJ90_RS24550 or HJ90_RS19785 | -
nitric oxide dioxygenase | NADH + 2 Nitric oxide + 2 O2 => H+ + NAD+ + 2 Nitrate | cytoplasm | 1.14.12.17 | 1001739.3.3195_87.peg or 1001739.3.4352_87.peg | -
nitrate reductase NADH | H+ + NADH + Nitrate => H2O + NAD+ + Nitrite | cytoplasm | 1.7.1.1 | 1001739.3.2491_34.peg | -
nitrate reductase NADPH | H+ + NADPH + Nitrate => H2O + NADP+ + Nitrite | cytoplasm | 1.7.1.3 | 1001739.3.2491_34.peg | -
nitric oxide dioxygenase | NADPH + 2 Nitric oxide + 2 O2 => H+ + NADP+ + 2 Nitrate | cytoplasm | 1.14.12.17 | 1001739.3.3195_87.peg or 1001739.3.4352_87.peg | -